# Base excision repair - Streptococcus pyogenes Manfredo (serotype M5)
KEGG pathway spf03410
Organism: Streptococcus pyogenes Manfredo (serotype M5) (Prokaryotes > Bacteria > Bacilli > Streptococcus)
Derived from the reference map by orthology, which does not show that the pathway is active here.
Class: Genetic Information Processing > Replication and repair

Genes:
nth (SpyM51077): putative endonuclease III [K10773; EC 3.2.2.-, 4.2.99.18]
ung (SpyM51100): uracil-DNA glycosylase [K03648; EC 3.2.2.27]
SpyM50293: putative A/G-specific adenine glycosylase [K03575; EC 3.2.2.31]
fpg (SpyM51461): formamidopyrimidine-DNA glycosylase [K10563; EC 3.2.2.23, 4.2.99.18]
tag (SpyM51760): DNA-3-methyladenine glycosylase I [K01246; EC 3.2.2.20]
exoA (SpyM51520): exodeoxyribonuclease [K01142; EC 3.1.11.2]
polA (SpyM50152): DNA polymerase I [K02335; EC 2.7.7.7]
SpyM51080: putative single-stranded-DNA-specific exonuclease [K07462; EC 3.1.-.-]
lig (SpyM51235): DNA ligase [K01972; EC 6.5.1.2]
